One subsystem of EMBL GEMs Bradyrhizobium japonicum USDA 6, a genome-scale metabolic model of Bradyrhizobium japonicum USDA 6: 11 reactions and 9 genes.
The model file names no subsystems; reactions are grouped by the subsystem or pathway that their identifiers have in BiGG, VMH, KEGG or MetaCyc, so a group may be only a fragment of its pathway.

1. Murein D,D-carboxypeptidase (murein5p3p) (periplasm), EC 3.4.16.4
   H2O + Two linked disacharide pentapeptide and tripeptide murein units (uncrosslinked, middle of chain) → D-Alanine + Two linked disacharide tetrapeptide and tripeptide murein units (uncrosslinked, middle of chain)  (periplasm)
   Genes: WP_014491537.1 or WP_014494652.1 or WP_014495293.1

2. Murein polymerizing transglycosylase
   2 Undecaprenyl-diphospho-N-acetylmuramoyl-(N-acetylglucosamine)-L-ala-D-glu-meso-2,6-diaminopimeloyl-D-ala-D-ala [cytosol] → 2 H+ [cytosol] + 2 Undecaprenyl diphosphate [cytosol] + Two linked disacharide pentapeptide murein units (uncrosslinked, middle of chain) [periplasm]
   Genes: WP_014492952.1 or QIH94_RS24145 or WP_028170386.1 or WP_043900414.1 or (WP_014493918.1 and WP_043900414.1)

3. Murein crosslinking transpeptidase 1A:(A2pm->D-ala) (periplasm)
   Two linked disacharide pentapeptide murein units (uncrosslinked, middle of chain) → D-Alanine + Two disacharide linked murein units, pentapeptide crosslinked tetrapeptide (A2pm->D-ala) (middle of chain)  (periplasm)

4. Murein D,D-carboxypeptidase (murein5px4p) (periplasm), EC 3.4.16.4
   H2O + Two disacharide linked murein units, pentapeptide crosslinked tetrapeptide (A2pm->D-ala) (middle of chain) → D-Alanine + Two disacharide linked murein units, tetrapeptide corsslinked tetrapeptide (A2pm->D-ala) (middle of chain)  (periplasm)
   Genes: WP_014491537.1 or WP_014494652.1 or WP_014495293.1

5. Murein crosslinking transpeptidase 1B:(A2pm->A2pm) (periplasm)
   Two linked disacharide pentapeptide murein units (uncrosslinked, middle of chain) → D-Alanyl-D-alanine + Two disacharide linked murein units, pentapeptide corsslinked tripeptide (A2pm->A2pm) (middle of chain)  (periplasm)

6. Murein L,D-carboxypeptidase (murein5px3p) (periplasm), EC 3.4.17.13
   H2O + Two disacharide linked murein units, pentapeptide corsslinked tripeptide (A2pm->A2pm) (middle of chain) → D-Alanyl-D-alanine + Two disacharide linked murein units, tripeptide crosslinked tripeptide (A2pm->A2pm) (middle of chain)  (periplasm)

7. Murein D,D-carboxypeptidase (murein5p5p) (periplasm), EC 3.4.16.4
   H2O + Two linked disacharide pentapeptide murein units (uncrosslinked, middle of chain) → D-Alanine + Two linked disacharide pentapeptide and tetrapeptide murein units (uncrosslinked, middle of chain)  (periplasm)
   Genes: WP_014491537.1 or WP_014494652.1 or WP_014495293.1

8. Murein D,D-carboxypeptidase (murein5p4p) (periplasm), EC 3.4.16.4
   H2O + Two linked disacharide pentapeptide and tetrapeptide murein units (uncrosslinked, middle of chain) → D-Alanine + Two linked disacharide tetrapeptide murein units (uncrosslinked, middle of chain)  (periplasm)
   Genes: WP_014491537.1 or WP_014494652.1 or WP_014495293.1

9. Murein polymerizing transglycosylase 2 (three linked units)
   Undecaprenyl-diphospho-N-acetylmuramoyl-(N-acetylglucosamine)-L-ala-D-glu-meso-2,6-diaminopimeloyl-D-ala-D-ala [cytosol] + Two linked disacharide pentapeptide murein units (uncrosslinked, middle of chain) [periplasm] → H+ [cytosol] + Undecaprenyl diphosphate [cytosol] + Three linked disacharide pentapeptide murein units (uncrosslinked, middle of chain) [periplasm]
   Genes: WP_014491140.1 or WP_043900414.1 or (WP_014493918.1 and WP_043900414.1)

10. Murein crosslinking transpeptidase 1A:(A2pm->D-ala) (periplasm)
   Three linked disacharide pentapeptide murein units (uncrosslinked, middle of chain) → 2 D-Alanine + Three disacharide linked murein units (pentapeptide crosslinked tetrapeptide (A2pm->D-ala) tetrapeptide corsslinked tetrapeptide (A2pm->D-ala)) (middle of chain)  (periplasm)

11. Murein D,D-carboxypeptidase (murein5px4px4p) (periplasm), EC 3.4.16.4
   H2O + Three disacharide linked murein units (pentapeptide crosslinked tetrapeptide (A2pm->D-ala) tetrapeptide corsslinked tetrapeptide (A2pm->D-ala)) (middle of chain) → D-Alanine + Three disacharide linked murein units (tetrapeptide crosslinked tetrapeptide (A2pm->D-ala) & tetrapeptide corsslinked tetrapeptide (A2pm->D-ala)) (middle of chain)  (periplasm)
   Genes: WP_014491537.1 or WP_014494652.1 or WP_014495293.1

Genes: WP_014491537.1, WP_014494652.1, WP_014495293.1, WP_014492952.1, QIH94_RS24145, WP_028170386.1, WP_043900414.1, WP_014493918.1, WP_014491140.1

Subsystem: Murein Biosynthesis